AGORA 1.03 Brevibacillus agri 5-2: Methionine and cysteine metabolism
Organism: Brevibacillus agri 5-2
29 reactions and 31 genes.

reaction | equation | compartment | EC | gene rule | PMID
Methyltransferase | 5 Methyltetrahydropteroyltri L glutamate + S-Adenosyl-L-homocysteine + H+ ⇌ S-Adenosyl-L-methionine + Tetrahydropteroyltri L glutamate | cytosol | - | g.240096.CDS.4546 | -
Adenosylhomocysteinase | S-Adenosyl-L-homocysteine + H2O ⇌ Adenosine + L-homocysteine | cytosol | - | g.240096.CDS.2270 or (g.240096.CDS.3089 or g.240096.CDS.1404) | -
O-Acetyl-L-homoserine acetate-lyase | O-Acetyl-L-homoserine + Reduced thioredoxin + thiosulfate(2-) ⇌ acetate + H+ + L-homocysteine + Sulfite + Oxidized thioredoxin | cytosol | - | g.240096.CDS.2806 or g.240096.CDS.631 or g.240096.CDS.2848 | -
cysteine synthase (Thiosulfate) | O-Acetyl-L-serine + Reduced thioredoxin + thiosulfate(2-) ⇌ acetate + L-cysteine + H+ + Sulfite + Oxidized thioredoxin | cytosol | - | g.240096.CDS.294 or g.240096.CDS.3541 or g.240096.CDS.4681 | -
Cysteine Desulfhydrase | L-cysteine + H2O → Hydrogen sulfide + Ammonium + pyruvate | cytosol | 4.4.1.1, 4.4.1.28, 4.4.1.8 | g.240096.CDS.69 or g.240096.CDS.2472 | -
O-acetylhomoserine (thiol)-lyase | O-Acetyl-L-homoserine + Hydrogen sulfide → acetate + H+ + L-homocysteine | cytosol | 2.5.1.49 | g.240096.CDS.2848 or g.240096.CDS.631 or g.240096.CDS.2806 | -
Cystathionine Beta-Synthase | L-homocysteine + L-serine → L-cystathionine + H2O | cytosol | 4.2.1.22 | g.240096.CDS.770 or g.240096.CDS.770 | -
Cystathionine G-Lyase | L-cystathionine + H2O → 2-Oxobutanoate + L-cysteine + Ammonium | cytosol | 4.4.1.1 | g.240096.CDS.69 | -
O-succinylhomoserine lyase (elimination), reversible | H2O + O-Succinyl-L-homoserine ⇌ 2-Oxobutanoate + H+ + Ammonium + Succinate | cytosol | 2.5.1.48, 4.2.99.9, 4.3.1 | g.240096.CDS.2619 | -
O-succinylhomoserine lyase reversible | L-cysteine + O-Succinyl-L-homoserine ⇌ L-cystathionine + H+ + Succinate | cytosol | - | g.240096.CDS.2619 | -
cystathionine b-lyase | L-cystathionine + H2O → L-homocysteine + Ammonium + pyruvate | cytosol | 4.4.1.8 | g.240096.CDS.2472 | -
Methionine Synthase | 5-Methyltetrahydrofolate + L-homocysteine → H+ + L-methionine + 5,6,7,8-Tetrahydrofolate | cytosol | 2.1.1.13 | g.240096.CDS.3966 | -
Methionine Adenosyltransferase | ATP + H2O + L-methionine → S-Adenosyl-L-methionine + phosphate + Diphosphate | cytosol | 2.5.1.6 | g.240096.CDS.1449 | -
5 methyltetrahydropteroyltriglutamate homocysteine S methyltransferase | 5 Methyltetrahydropteroyltri L glutamate + L-homocysteine → L-methionine + Tetrahydropteroyltri L glutamate | cytosol | - | g.240096.CDS.4546 | -
O-Acetyl-L-homoserine succinate-lyase (adding cysteine) | O-Acetyl-L-homoserine + L-cysteine → acetate + L-cystathionine + H+ | cytosol | 2.5.1.48 | g.240096.CDS.2619 | -
cysteine synthase | O-Acetyl-L-serine + Hydrogen sulfide → acetate + L-cysteine + H+ | cytosol | 2.5.1.47, 2.5.1.65 | g.240096.CDS.294 or g.240096.CDS.4681 or g.240096.CDS.3541 | -
O-succinylhomoserine lyase (H2S), irreversible | Hydrogen sulfide + O-Succinyl-L-homoserine → H+ + L-homocysteine + Succinate | cytosol | 2.5.1.-, 2.5.1.48 | g.240096.CDS.631 or g.240096.CDS.2806 or g.240096.CDS.2848 | -
S-adenosylhomocysteine nucleosidase reversible | S-Adenosyl-L-homocysteine + H2O ⇌ Adenine + S-Ribosyl-L-homocysteine | cytosol | 3.2.2.9 | (g.240096.CDS.845 or g.240096.CDS.2101) and (g.240096.CDS.2101 or g.240096.CDS.845) | -
S-ribosylhomocysteine cleavage enzyme | S-Ribosyl-L-homocysteine → 4,5-dihydroxy-2,3-pentanedione + L-homocysteine | cytosol | 4.4.1.21 | - | -
2-Hydroxy-3-keto-5-methylthiopentenyl-1-phosphate isomerase | 2-Hydroxy-3-keto-5-methylthiopentenyl-1-phosphate → 2,3-diketo-5-methylthio-1-phosphopentane | cytosol | - | g.240096.CDS.1302 | -
Acireductone Synthase (Homo Sapiens) | 2,3-diketo-5-methylthio-1-phosphopentane + H2O → 1,2-Dihydroxy-5-(methylthio)pent-1-en-3-one + H+ + phosphate | cytosol | - | g.240096.CDS.1471 | -
Acireductone Dixoygenase 1 (Homo Sapiens) | 1,2-Dihydroxy-5-(methylthio)pent-1-en-3-one + O2 → 2-keto-4-methylthiobutyrate + Formate + H+ | cytosol | - | g.240096.CDS.1849 | -
2-keto-4-methylthiobutyrate transamination | 2-keto-4-methylthiobutyrate + L-glutamate(1-) → 2-Oxoglutarate + L-methionine | cytosol | 2.6.1.5, 2.6.1.57 | g.240096.CDS.518 | -
homoserine O-succinyltransferase | L-homoserine + Succinyl-CoA → CoA + O-Succinyl-L-homoserine | cytosol | 2.3.1.46 | g.240096.CDS.2424 | -
3-Mercaptolactate:NAD+ Oxidoreductase | 3-Mercaptolactate + NAD+ ⇌ H+ + 3-mercaptopyruvate + NADH | cytosol | - | g.240096.CDS.4819 | -
3-Mercaptopyruvate Sulfurtransferase | hydrogen cyanide + 3-mercaptopyruvate → H+ + pyruvate + thiocyanate | cytosol | 2.8.1.2 | g.240096.CDS.658 | -
RE3009C | Phosphoadenosine phosphosulfate + Reduced thioredoxin → 2 H+ + adenosine 3,5-bismonophosphate(4-) + Sulfite + Oxidized thioredoxin | cytosol | - | (g.240096.CDS.1463 or g.240096.CDS.423) and (g.240096.CDS.1463 or g.240096.CDS.423) | -
Serine acetyltransferase (EC 2.3.1.30) | Acetyl-CoA + L-serine → O-Acetyl-L-serine + CoA | cytosol | - | g.240096.CDS.1913 | -
L-Serine Ammonia-Lyase Ec:4.3.1.17 | L-serine → Ammonium + pyruvate | cytosol | - | (g.240096.CDS.1231 or g.240096.CDS.4615) and g.240096.CDS.1079 | -

Genes: g.240096.CDS.4546, g.240096.CDS.2270, g.240096.CDS.3089, g.240096.CDS.1404, g.240096.CDS.845, g.240096.CDS.2101, g.240096.CDS.2848, g.240096.CDS.631, g.240096.CDS.2806, g.240096.CDS.69, g.240096.CDS.2472, g.240096.CDS.294, g.240096.CDS.4681, g.240096.CDS.3541, g.240096.CDS.770, g.240096.CDS.1849, g.240096.CDS.1471, g.240096.CDS.1302, g.240096.CDS.2424, g.240096.CDS.4819, g.240096.CDS.658, g.240096.CDS.1449, g.240096.CDS.2619, g.240096.CDS.3966, g.240096.CDS.1463, g.240096.CDS.423, g.240096.CDS.1913, g.240096.CDS.518, g.240096.CDS.1231, g.240096.CDS.4615, g.240096.CDS.1079